One carbon pool by folate in [Clostridium] sp. CAG:590 (metagenomic species pangenome msp_0499)
Subsystem of Gut microbiome atlas model msp_0499, a genome-scale metabolic model of [Clostridium] sp. CAG:590 (metagenomic species pangenome msp_0499). It holds 14 reactions.
The model file names no subsystems; reactions are grouped by the subsystem or pathway that their identifiers have in BiGG, VMH, KEGG or MetaCyc, so a group may be only a fragment of its pathway.

- NADH + H+ + Dihydrofolate -> NAD + Tetrahydrofolate in the cytosol. 5,6,7,8-Tetrahydrofolate:NAD+ oxidoreductase (EC 1.5.1.3), no gene assigned.
- ATP + Formate + Tetrahydrofolate -> ADP + Phosphate + 10-Formyltetrahydrofolate in the cytosol. Formate:tetrahydrofolate ligase (ADP-forming) (EC 3.5.4.9, 6.3.4.3), no gene assigned.
- H2O + 5-10-Methenyltetrahydrofolate <-> H+ + 10-Formyltetrahydrofolate in the cytosol. 5,10-Methenyltetrahydrofolate 5-hydrolase(decyclizing) (EC 3.5.4.9, 6.3.4.3), no gene assigned.
- 10-Formyltetrahydrofolate + L-Methionyl-tRNA -> H+ + Tetrahydrofolate + N-Formylmethionyl-tRNA in the cytosol. 10-Formyltetrahydrofolate:L-methionyl-tRNA N-formyltransferase (EC 2.1.2.9), no gene assigned.
- 2 NADP + Tetrahydrofolate -> 2 NADPH + 2 H+ + Folate in the cytosol. dihydrofolate reductase (EC 1.5.1.3), no gene assigned.
- 2 NAD + Tetrahydrofolate <-> 2 NADH + 2 H+ + Folate in the cytosol. 5,6,7,8-Tetrahydrofolate:NAD+ oxidoreductase (EC 1.5.1.3), no gene assigned.
- NADPH + H+ + Dihydrofolate -> NADP + Tetrahydrofolate in the cytosol. 5,6,7,8-Tetrahydrofolate:NADP+ oxidoreductase (EC 1.5.1.3), no gene assigned.
- NADP + 5-10-Methylenetetrahydrofolate <-> NADPH + 5-10-Methenyltetrahydrofolate in the cytosol. 5,10-methylenetetrahydrofolate:NADP+ oxidoreductase (EC 1.5.1.5), no gene assigned.
- H2O + 5-10-Methenyltetrahydrofolate + GAR -> 2 H+ + Tetrahydrofolate + N-Formyl-GAR in the cytosol. rxn03005 (EC 2.1.2.2), no gene assigned.
- NADPH + H+ + 5-10-Methylenetetrahydrofolate -> NADP + 5-Methyltetrahydrofolate in the cytosol. 5-methyltetrahydrofolate:NADP+ oxidoreductase (EC 1.5.1.20, 1.7.99.5), no gene assigned.
- NAD + Dihydrofolate -> NADH + H+ + Folate in the cytosol. Dihydrofolate:NAD+ oxidoreductase (EC 1.5.1.3), no gene assigned.
- NADP + Dihydrofolate -> NADPH + H+ + Folate in the cytosol. Dihydrofolate:NADP+ oxidoreductase (EC 1.5.1.3), no gene assigned.
- ATP + 5-Formyltetrahydrofolate -> ADP + Phosphate + 5-10-Methenyltetrahydrofolate in the cytosol. 5-Formyltetrahydrofolate cyclo-ligase (ADP-forming) (EC 6.3.3.2), no gene assigned.
- NADH + H+ + 5-10-Methylenetetrahydrofolate -> NAD + 5-Methyltetrahydrofolate in the cytosol. 5-methyltetrahydrofolate:NAD+ oxidoreductase (EC 1.5.1.20), no gene assigned.